De Novo Triacylglycerol Biosynthesis TG(22:0/i-14:0/i-14:0) (SMP0036556, PW037458)

Organism: Homo sapiens
Category: Metabolic

Summary:
A triglyceride (TG, triacylglycerol, TAG, or triacylglyceride) is an ester derived from glycerol and three fatty acids. Triglycerides are the main constituents of body fat in humans and other animals, as well as vegetable fat. They are also present in the blood to enable the bidirectional transference of adipose fat and blood glucose from the liver, and are a major component of human skin oils. (Wikipedia) De novo biosynthesis of triglycerides is also known as the phosphatidic acid pathway, and it is mainly associated with the liver and adipose tissue. All membrane-localized enzymes are coloured dark green in the image. First, dihydroxyacetone phosphate (or glycerone phosphate) from glycolysis is used by the cytosolic enzyme glycerol-3-phosphate dehydrogenase [NAD(+)] to synthesize sn-glycerol 3-phosphate. Second, the mitochondrial outer membrane enzyme glycerol-3-phosphate acyltransferase esterifies an acyl-group to the sn-1 position of sn-glycerol 3-phosphate to form 1-acyl-sn-glycerol 3-phosphate (lysophosphatidic acid or LPA). The next three steps are localized to the endoplasmic reticulum membrane. The enzyme 1-acyl-sn-glycerol-3-phosphate acyltransferase converts LPA into phosphatidic acid (1,2-diacyl-sn-glycerol 3-phosphate) by esterifying an acyl-group to the sn-2 position of the glycerol backbone. Next, magnesium-dependent phosphatidate phosphatase catalyzes the conversion of phosphatidic acid into diacylglycerol. Last, the enzyme diacylglycerol O-acyltransferase synthesizes triacylglycerol from diacylglycerol and a fatty acyl-CoA.

Steps:
1. NADH + Dihydroxyacetone phosphate + Hydrogen Ion => NAD + Glycerol 3-phosphate; catalyst: Glycerol-3-phosphate dehydrogenase [NAD(+)], cytoplasmic (GPD1)
2. Docosanoyl-CoA + Glycerol 3-phosphate => Coenzyme A + LPA(22:0/0:0); catalyst: Glycerol-3-phosphate acyltransferase 1, mitochondrial (GPAM)
3. Isotetradecanoyl-CoA + LPA(22:0/0:0) => Coenzyme A + PA(22:0/i-14:0); catalyst: 1-acyl-sn-glycerol-3-phosphate acyltransferase alpha (AGPAT1)
4. Water + PA(22:0/i-14:0) => DG(22:0/i-14:0/0:0) + Phosphate; catalyst: Phosphatidate phosphatase LPIN1 (LPIN1)
5. DG(22:0/i-14:0/0:0) + Isotetradecanoyl-CoA => Coenzyme A + TG(22:0/i-14:0/i-14:0); catalyst: Diacylglycerol O-acyltransferase 1 (DGAT1)

Linked pathways:
Glycolysis via Dihydroxyacetone phosphate

Proteins:
Glycerol-3-phosphate acyltransferase 1, mitochondrial (GPAM, Q9HCL2); Glycerol-3-phosphate dehydrogenase [NAD(+)], cytoplasmic (GPD1, P21695); 1-acyl-sn-glycerol-3-phosphate acyltransferase alpha (AGPAT1, Q99943); Diacylglycerol O-acyltransferase 1 (DGAT1, O75907); Phosphatidate phosphatase LPIN1 (LPIN1, Q14693)

Metabolites:
Coenzyme A; DG(22:0/i-14:0/0:0); Dihydroxyacetone phosphate; Docosanoyl-CoA; Glycerol 3-phosphate; Hydrogen Ion; Isotetradecanoyl-CoA; LPA(22:0/0:0); NAD; NADH; PA(22:0/i-14:0); Phosphate; TG(22:0/i-14:0/i-14:0); Water

References:
PMID 18238778, PMID 21873652, PMID 16214399, PMID 8944226, PMID 24549054, PMID 7772607, PMID 14702039, PMID 17974005